bin17.fa_assembly.RAST.mdl (vicru93/Community-scale-metabolic-modelling-in-AD): Inositol phosphate metabolism
Organism: an organism or community that the file does not name
3 reactions and 4 genes.
The model file names no subsystems; reactions are grouped by the subsystem or pathway that their identifiers have in BiGG, VMH, KEGG or MetaCyc, so a group may be only a fragment of its pathway.

reaction | equation | compartment | EC | gene rule | PMID
1D-myo-Inositol 1-phosphate phosphohydrolase | H2O + Inositol 1-phosphate → Phosphate + L-Inositol | cytosol | 3.1.3.25 | bin17.fa_assembly.RAST.CDS.305 and bin17.fa_assembly.RAST.CDS.305_mRNA | -
myo-Inositol-1-phosphate synthase | Inositol 1-phosphate ⇌ D-glucose-6-phosphate | cytosol | - | bin17.fa_assembly.RAST.CDS.1999 and bin17.fa_assembly.RAST.CDS.1999_mRNA | -
1D-myo-Inositol 4-phosphate phosphohydrolase | H2O + Inositol 4-phosphate → Phosphate + L-Inositol | cytosol | 3.1.3.25 | bin17.fa_assembly.RAST.CDS.305 and bin17.fa_assembly.RAST.CDS.305_mRNA | -

Genes: bin17.fa_assembly.RAST.CDS.305, bin17.fa_assembly.RAST.CDS.305_mRNA, bin17.fa_assembly.RAST.CDS.1999, bin17.fa_assembly.RAST.CDS.1999_mRNA